Arachidonic acid metabolism in Thermotoga lettingae (strain ATCC BAA-301 / DSM 14385 / TMO)
Subsystem of Path2Models BMID000000141493, a genome-scale metabolic model of Thermotoga lettingae (strain ATCC BAA-301 / DSM 14385 / TMO). It holds 1 reaction and 2 genes.
The model assigns no subsystems; reactions are grouped by the KEGG pathway of their KEGG reaction, so a group may be only a fragment of its pathway. Arrows are two-way because the pipeline did not curate directions.

- H(+) + an L-amino acid + leukotriene C4 ⇌ 5-L-glutamyl amino acid + leukotriene D4 in the intracellular. (5-Glutamyl)-peptide:amino-acid 5-glutamyltransferase (EC 2.3.2.2), encoded by Tlet_1159 or MetaCyc_GI64_1186_MONOMER.